The Consensus Genome-Scale Metabolic Model of Yeast (hongzhonglu/digital_cell_course): Tyrosine metabolism
Organism: Saccharomyces cerevisiae S288C
10 reactions and 7 genes.

1. aldehyde dehydrogenase (tryptophol, NAD) (r_0186), EC 1.1.1.-, 1.1.1.1, 1.1.1.284
   H+ + indol-3-ylacetaldehyde + NADH → NAD + tryptophol  (cytoplasm)
   Genes: ADH5 [YBR145W] or SFA1 [YDL168W] or ADH1 [YOL086C]
   Evidence: PMID 12702265

2. aldehyde dehydrogenase (tryptophol, NAD) (r_0187), EC 1.1.1.1
   H+ + indol-3-ylacetaldehyde + NADH → NAD + tryptophol  (mitochondrion)
   Genes: ADH4 [YGL256W] or ADH3 [YMR083W]
   Evidence: PMID 12499363

3. formaldehyde dehydrogenase (r_0443), EC 1.1.1.-, 1.1.1.1, 1.1.1.284
   formaldehyde + glutathione + NAD → H+ + NADH + S-formylglutathione  (cytoplasm)
   Genes: SFA1 [YDL168W]

4. tyrosine transaminase (r_1063), EC 2.6.1.39, 2.6.1.57
   3-(4-hydroxyphenyl)pyruvate + L-glutamate ⇌ 2-oxoglutarate + L-tyrosine  (cytoplasm)
   Genes: ARO8 [YGL202W]
   Evidence: PMID 9491082, 9491083

5. tyrosine transaminase (r_1065), EC 2.6.1.1
   3-(4-hydroxyphenyl)pyruvate + L-glutamate → 2-oxoglutarate + L-tyrosine  (peroxisome)
   Genes: AAT2 [YLR027C]

6. acid phosphatase / phosphotransferase (r_4368)
   H2O + O(4)-phospho-L-tyrosine → L-tyrosine + phosphate  (cytoplasm)
   Note: added after the Biolog update (PR #149); rhea:30863;O(4)-phospho-L-tyrosine_P Source

7. 4-Hydroxyphenylpyruvate:oxygen oxidoreductase (hydroxylating,decarboxylating) (r_4485), EC 1.13.11.27
   3-(4-hydroxyphenyl)pyruvate + oxygen → CO2 + homogentisate  (cytoplasm)
   Note: added after the Biolog update (PR #149); rhea:16189;L-tyrosine_N Source

8. Homogentisate:oxygen 1,2-oxidoreductase (decyclizing) (r_4486), EC 1.13.11.5
   oxygen + homogentisate → H+ + 4-maleylacetoacetate  (cytoplasm)
   Note: added after the Biolog update (PR #149); rhea:15449;L-tyrosine_N Source

9. 4-Maleylacetoacetate cis-trans-isomerase (r_4487), EC 5.2.1.2
   4-maleylacetoacetate → 4-fumarylacetoacetate  (cytoplasm)
   Note: added after the Biolog update (PR #149); rhea:14817;L-tyrosine_N Source

10. 4-fumarylacetoacetate fumarylhydrolase (r_4488), EC 3.7.1.2
   H2O + 4-fumarylacetoacetate → fumarate + H+ + acetoacetate  (cytoplasm)
   Note: added after the Biolog update (PR #149); rhea:10244;L-tyrosine_N Source

Genes: ADH5, SFA1, ADH1, ADH4, ADH3, ARO8, AAT2